Styrene degradation - Bradyrhizobium sp. Ash2021
KEGG pathway braa00643
Organism: Bradyrhizobium sp. Ash2021 (Prokaryotes > Bacteria > Alphaproteobacteria > Bradyrhizobium)
The steps and any description are KEGG's general ones. This genome's genes are matched to them by orthology.
Only part of this genome's gene assignments is listed here.
Class: Metabolism > Xenobiotics biodegradation and metabolism

[Reactions]
- Homogentisate => 4-Maleylacetoacetate. Homogentisate + Oxygen <=> 4-Maleylacetoacetate (R02519, EC 1.13.11.5). Catalysed by homogentisate 1,2-dioxygenase: hmgA (NL528_02780).
- 4-Maleylacetoacetate <=> 4-Fumarylacetoacetate (R03181, EC 5.2.1.2). Catalysed by maleylacetoacetate isomerase: maiA (NL528_40975), maiA (NL528_43050).
- 4-Fumarylacetoacetate => Fumarate + Acetoacetate. Acetoacetate + Fumarate <=> 4-Fumarylacetoacetate + H2O (R01364, EC 3.7.1.2). Catalysed by fumarylacetoacetase: fahA (NL528_02785).
- Lactoyl-CoA => (S)-Lactate. Lactoyl-CoA + Acetate <=> (S)-Lactate + Acetyl-CoA (R05508, EC 2.8.3.1). Catalysed by propionate CoA-transferase: NL528_42530.
- Acrylonitrile => Acrylamide. Acrylamide <=> Acrylonitrile + H2O (R05379, EC 4.2.1.84). Catalysed by nitrile hydratase subunit alpha: nthA (NL528_24335); nitrile hydratase subunit beta: nthB (NL528_24340).
- Acrylamide => Acrylic acid. Acrylic acid + Ammonia <=> Acrylamide + H2O (R05551, EC 3.5.1.4). Catalysed by amidase: NL528_05635, NL528_09170, NL528_15485, NL528_15940, NL528_24745, NL528_24780, NL528_24785, NL528_28080, NL528_29305, NL528_35635, NL528_41405.
- 3-Vinylcatechol => 2-Hydroxy-6-oxoocta-2,4,7-trienoate. 3-Vinylcatechol + Oxygen <=> 2-Hydroxy-6-oxoocta-2,4,7-trienoate (R05404, EC 1.13.11.2). Catalysed by catechol 2,3-dioxygenase: NL528_03885.
- Phenylacetonitrile => 2-Phenylacetamide. Phenylacetonitrile + H2O <=> 2-Phenylacetamide (R07854, EC 4.2.1.84). Catalysed by nitrile hydratase subunit alpha: nthA; nitrile hydratase subunit beta: nthB.
- 2-Phenylacetamide => Phenylacetic acid. 2-Phenylacetamide + H2O <=> Phenylacetic acid + Ammonia (R02540, EC 3.5.1.4). Catalysed by amidase: NL528_05635, NL528_09170, NL528_15485, NL528_15940, NL528_24745, NL528_24780, NL528_24785, NL528_28080, NL528_29305, NL528_35635, NL528_41405.
- Phenylacetonitrile => Phenylacetic acid. Phenylacetonitrile + 2 H2O <=> Phenylacetic acid + Ammonia (R07855, EC 3.5.5.1). Catalysed by nitrilase: NL528_20425, NL528_37110, NL528_37165.
